Path2Models BMID000000141112: Fatty acid degradation
Organism: Pyrobaculum islandicum (strain DSM 4184 / JCM 9189)
21 reactions and 20 genes.
The model assigns no subsystems; reactions are grouped by the KEGG pathway of their KEGG reaction, so a group may be only a fragment of its pathway. Arrows are two-way because the pipeline did not curate directions.

reaction | equation | compartment | EC | gene rule | PMID
MNXR54960_i: Butanoyl-CoA:oxygen 2-oxidoreductase | H(+) + crotonoyl-CoA(4-) + FADH2 <=> H(+) + butanoyl-CoA + FAD | intracellular | 1.3.3.6, 1.3.8.1, 1.3.8.7, 1.3.99.-, 1.3.99.2, 1.3.99.3 | PISL_RS07365 [Pisl_1436] or PISL_RS09520 [Pisl_1853] | -
MNXR343_i: butanoyl-CoA:acetyl-CoA C-butanoyltransferase | CoA + 3-oxohexanoyl-CoA <=> acetyl-CoA(4-) + butanoyl-CoA | intracellular | 2.3.1.155, 2.3.1.16, 2.3.1.9 | PISL_RS00160 [Pisl_0029] or PISL_RS06685 [Pisl_1301] or PISL_RS07370 [Pisl_1437] or PISL_RS04185 [Pisl_0813] | -
MNXR344_i: Hexanoyl-CoA:acetyl-CoA C-acyltransferase | CoA + 3-oxooctanoyl-CoA <=> acetyl-CoA(4-) + hexanoyl-CoA | intracellular | 2.3.1.155, 2.3.1.16, 2.3.1.9 | PISL_RS04185 [Pisl_0813] | -
MNXR345_i: Octanoyl-CoA:acetyl-CoA C-acyltransferase | CoA + 3-oxodecanoyl-CoA <=> acetyl-CoA(4-) + octanoyl-CoA(4-) | intracellular | 2.3.1.155, 2.3.1.16, 2.3.1.9 | PISL_RS04185 [Pisl_0813] | -
MNXR346_i: Decanoyl-CoA:acetyl-CoA C-acyltransferase | CoA + 3-oxolauroyl-CoA <=> acetyl-CoA(4-) + decanoyl-CoA | intracellular | 2.3.1.155, 2.3.1.16, 2.3.1.9 | PISL_RS04185 [Pisl_0813] | -
MNXR347_i: Lauroyl-CoA:acetyl-CoA C-acyltransferase | CoA + 3-oxotetradecanoyl-CoA <=> acetyl-CoA(4-) + lauroyl-CoA(4-) | intracellular | 2.3.1.155, 2.3.1.16, 2.3.1.9 | PISL_RS04185 [Pisl_0813] | -
MNXR348_i: myristoyl-CoA:acetylCoA C-myristoyltransferase | CoA + 3-oxopalmitoyl-CoA(4-) <=> acetyl-CoA(4-) + myristoyl-CoA(4-) | intracellular | 2.3.1.155, 2.3.1.16, 2.3.1.9 | PISL_RS04185 [Pisl_0813] | -
MNXR341_i: Acetyl-CoA:acetyl-CoA C-acetyltransferase | CoA + acetoacetyl-CoA(4-) <=> 2 acetyl-CoA(4-) | intracellular | 2.3.1.16, 2.3.1.9 | PISL_RS00160 [Pisl_0029] or PISL_RS06685 [Pisl_1301] or PISL_RS07370 [Pisl_1437] | -
MNXR54965_i: Tetradecanoyl-CoA:(acceptor) 2,3-oxidoreductase | H(+) + myristoyl-CoA(4-) + FAD <=> H(+) + FADH2 + trans-tetradec-2-enoyl-CoA | intracellular | 1.3.3.6, 1.3.8.7, 1.3.8.8, 1.3.8.9, 1.3.99.-, 1.3.99.13, 1.3.99.3 | PISL_RS09520 [Pisl_1853] | -
MNXR54964_i: Lauroyl-CoA:(acceptor) 2,3-oxidoreductase | H(+) + lauroyl-CoA(4-) + FAD <=> H(+) + FADH2 + trans-dodec-2-enoyl-CoA(4-) | intracellular | 1.3.3.6, 1.3.8.7, 1.3.8.8, 1.3.99.-, 1.3.99.13, 1.3.99.3 | PISL_RS09520 [Pisl_1853] | -
MNXR54963_i: Decanoyl-CoA:(acceptor) 2,3-oxidoreductase | H(+) + FADH2 + trans-dec-2-enoyl-CoA <=> H(+) + decanoyl-CoA + FAD | intracellular | 1.3.3.6, 1.3.8.7, 1.3.8.8, 1.3.99.-, 1.3.99.13, 1.3.99.3 | PISL_RS09520 [Pisl_1853] | -
MNXR54962_i: Octanoyl-CoA:oxygen 2-oxidoreductase | H(+) + octanoyl-CoA(4-) + FAD <=> H(+) + FADH2 + trans-oct-2-enoyl-CoA | intracellular | 1.3.3.6, 1.3.8.7, 1.3.8.8, 1.3.99.-, 1.3.99.13, 1.3.99.3 | PISL_RS09520 [Pisl_1853] | -
MNXR54961_i: Hexanoyl-CoA:(acceptor) 2,3-oxidoreductase | H(+) + FADH2 + trans-hex-2-enoyl-CoA <=> H(+) + hexanoyl-CoA + FAD | intracellular | 1.3.3.6, 1.3.8.1, 1.3.8.7, 1.3.8.8, 1.3.99.-, 1.3.99.13, 1.3.99.2, 1.3.99.3 | PISL_RS07365 [Pisl_1436] or PISL_RS09520 [Pisl_1853] | -
MNXR5765_i: primary_alcohol:NAD+ oxidoreductase | H(+) + NADH(2-) + aldehyde <=> NAD(+) + a primary alcohol | intracellular | 1.1.1.1, 1.1.1.71 | PISL_RS01740 [Pisl_0338] or PISL_RS03295 [Pisl_0639] or PISL_RS08235 [Pisl_1601] or PISL_RS10040 [Pisl_1949] or MetaCyc_GC8H_255_MONOMER or MetaCyc_GC8H_344_MONOMER or MetaCyc_GC8H_659_MONOMER or MetaCyc_GC8H_1809_MONOMER or MetaCyc_GC8H_1997_MONOMER | -
MNXR2899_i: (S)-3-Hydroxybutanoyl-CoA:NAD+ oxidoreductase | H(+) + NADH(2-) + acetoacetyl-CoA(4-) <=> (S)-3-hydroxybutanoyl-CoA(4-) + NAD(+) | intracellular | 1.1.1.157, 1.1.1.211, 1.1.1.35 | PISL_RS07355 [Pisl_1434] | -
MNXR1863_i: (S)-3-Hydroxybutanoyl-CoA hydro-lyase | H2O + crotonoyl-CoA(4-) <=> (S)-3-hydroxybutanoyl-CoA(4-) | intracellular | 4.2.1.-, 4.2.1.116, 4.2.1.17, 4.2.1.55 | PISL_RS07355 [Pisl_1434] or MetaCyc_GC8H_1706_MONOMER | -
MNXR6494_i: (S)-3-Hydroxybutanoyl-CoA 3-epimerase | (R)-3-hydroxybutanoyl-CoA(4-) <=> (S)-3-hydroxybutanoyl-CoA(4-) | intracellular | 5.1.2.3 | MetaCyc_GC8H_1469_MONOMER | -
MNXR54966_i: Palmitoyl-CoA:oxygen 2-oxidoreductase | H(+) + palmitoyl-CoA + FAD <=> H(+) + FADH2 + (E)-hexadec-2-enoyl-CoA | intracellular | 1.3.3.6, 1.3.8.7, 1.3.8.8, 1.3.8.9, 1.3.99.-, 1.3.99.13, 1.3.99.3 | PISL_RS09520 [Pisl_1853] | -
MNXR2003_i: Palmitate:CoA ligase (AMP-forming) | diphosphate(3-) + AMP + palmitoyl-CoA <=> palmitate + CoA + ATP | intracellular | 6.2.1.12, 6.2.1.3 | PISL_RS07360 [Pisl_1435] | -
MNXR56228_i: aldehyde:acceptor oxidoreductase | H2O + aldehyde + an oxidized electron acceptor <=> H(+) + AH2 + fatty acid anion | intracellular | 1.2.99.3, 1.2.99.6, 1.2.99.7 | MetaCyc_GC8H_1819_MONOMER | -
MNXR1868_i: (S)-Hydroxydecanoyl-CoA hydro-lyase | H2O + trans-dec-2-enoyl-CoA <=> (S)-3-hydroxydecanoyl-CoA | intracellular | 4.2.1.17, 4.2.1.74 | MetaCyc_GC8H_1706_MONOMER | -